AGORA2 Escherichia coli P0304777 2: Pentose and glucuronate interconversions
Organism: Escherichia coli P0304777 2
16 reactions and 15 genes.

- D-ribulose 5-phosphate(2-) ⇌ D-Arabinose 5-phosphate in the cytosol. arabinose-5-phosphate isomerase (EC 5.3.1.13), encoded by ECP03047772_RS19150.
- D-Altronate → 2-Dehydro-3-deoxy-D-gluconate + Water in the cytosol. altronate hydrolase (EC 4.2.1.7), encoded by ECP03047772_RS18570.
- 2-Dehydro-3-deoxy-D-gluconate + ATP → 2-Dehydro-3-deoxy-D-gluconate 6-phosphate + ADP + proton in the cytosol. 2-dehydro-3-deoxygluconokinase (EC 2.7.1.178, 2.7.1.45), encoded by ECP03047772_RS20935.
- L-arabinose ⇌ L-Ribulose in the cytosol. L-arabinose isomerase (EC 5.3.1.4), encoded by ECP03047772_RS02515.
- D-glucuronate ⇌ D-Fructuronate in the cytosol. glucuronate isomerase (D-glucuronate) (EC 5.3.1.12), encoded by ECP03047772_RS18575.
- D-Mannonate + Nicotinamide adenine dinucleotide ⇌ D-Fructuronate + proton + Nicotinamide adenine dinucleotide - reduced in the cytosol. Mannonate oxidoreductase (EC 1.1.1.57), encoded by ECP03047772_RS09555 or ECP03047772_RS25615.
- D-Galacturonate ⇌ D-Tagaturonate in the cytosol. glucuronate isomerase (D-galacturonate) (EC 5.3.1.12), encoded by ECP03047772_RS18575.
- D-Altronate + Nicotinamide adenine dinucleotide ⇌ proton + Nicotinamide adenine dinucleotide - reduced + D-Tagaturonate in the cytosol. tagaturonate reductase (EC 1.1.1.58), encoded by ECP03047772_RS09410.
- 3-keto-L-gulonate-6-phosphate + proton → Carbon dioxide + L-Xylulose 5-phosphate in the cytosol. 3-keto-L-gulonate 6-phosphate decarboxylase (EC 4.1.1.85), encoded by ECP03047772_RS24720.
- L-Ribulose 5-phosphate ⇌ L-Xylulose 5-phosphate in the cytosol. L-ribulose-5-phosphate 3-epimerase (EC 5.1.3.22, 5.-.-.-), encoded by 1116164.3.3886_38.peg.
- D-Mannonate → 2-Dehydro-3-deoxy-D-gluconate + Water in the cytosol. D-mannonate hydrolyase (EC 4.2.1.8), encoded by ECP03047772_RS25610.
- L-Ribulose 5-phosphate ⇌ D-xylulose 5-phosphate(2-) in the cytosol. L-ribulose-phosphate 4-epimerase (EC 5.1.3.4), encoded by ECP03047772_RS02510.
- ATP + L-xylulose ⇌ ADP + proton + L-Xylulose 1-phosphate in the cytosol. Rhamnulokinase (EC 2.7.1.5), encoded by ECP03047772_RS23130.
- aldehydo-D-xylose ⇌ D-xylulose in the cytosol. xylose isomerase (EC 5.3.1.5), encoded by ECP03047772_RS21155.
- 3-dehydro-L-gulonate + Nicotinamide adenine dinucleotide phosphate ⇌ (4R,5S)-4,5,6-trihydroxy-2,3-dioxohexanoate + proton + Nicotinamide adenine dinucleotide phosphate - reduced in the cytosol. 3-Dehydro-L-gulonate:NAD+ 2-oxidoreductase (EC 1.1.1.130), encoded by ECP03047772_RS21210.
- (4R,5S)-4,5,6-trihydroxy-2,3-dioxohexanoate + proton + Nicotinamide adenine dinucleotide - reduced → 3-dehydro-L-gulonate + Nicotinamide adenine dinucleotide in the cytosol. 2,3 dioxo-L-gulonate reductase (EC 1.1.1.-), encoded by ECP03047772_RS21210.

Genes: ECP03047772_RS21210, ECP03047772_RS19150, ECP03047772_RS18570, ECP03047772_RS02515, ECP03047772_RS20935, ECP03047772_RS18575, ECP03047772_RS24720, ECP03047772_RS09555, ECP03047772_RS25615, ECP03047772_RS25610, 1116164.3.3886_38.peg, ECP03047772_RS02510, ECP03047772_RS23130, ECP03047772_RS09410, ECP03047772_RS21155